RNA degradation - Chlamydia muridarum Nigg3 clone G28.38.1
KEGG pathway cmg03018
Organism: Chlamydia muridarum Nigg3 clone G28.38.1 (Prokaryotes > Bacteria > Chlamydiota > Chlamydia)
Projected from a reference pathway through KEGG orthologs, so not all of it need apply to this organism.
Class: Genetic Information Processing > Folding, sorting and degradation

The correct processing, quality control and turnover of cellular RNA molecules are critical to many aspects in the expression of genetic information. In eukaryotes, two major pathways of mRNA decay exist and both pathways are initiated by poly(A) shortening of the mRNA. In the 5' to 3' pathway, this is followed by decapping which then permits the 5' to 3' exonucleolytic degradation of transcripts. In the 3' to 5' pathway, the exosome, a large multisubunit complex, plays a key role. The exosome exists in archaeal cells, too. In bacteria, endoribonuclease E, a key enzyme involved in RNA decay and processing, organizes a protein complex called degradosome. RNase E or R interacts with the phosphate-dependent exoribonuclease polynucleotide phosphorylase, DEAD-box helicases, and additional factors in the RNA-degrading complex.

Genes
  eno (NC81_04440): enolase [K01689; EC 4.2.1.11]
  NC81_01160: polynucleotide phosphorylase/polyadenylase [K00962; EC 2.7.7.8]
  NC81_03430: ribonuclease R [K12573; EC 3.1.13.1]
  NC81_03940: transcription termination factor Rho [K03628]
  NC81_02385: diphosphate--fructose-6-phosphate 1-phosphotransferase [K00850; EC 2.7.1.11]
  dnaK (NC81_03425): molecular chaperone DnaK [K04043]
  groEL (NC81_01915): molecular chaperone GroEL [K04077; EC 5.6.1.7]
  NC81_03495: poly(A) polymerase [K00970; EC 2.7.7.19]
  NC81_00405: poly(A) polymerase [K00974; EC 2.7.7.72, 3.1.3.-, 3.1.4.-]
